A KEGG organism pathway
Organism: Staphylococcus aureus subsp. aureus ST228/18583 (MRSA) (Prokaryotes > Bacteria > Bacilli > Staphylococcus)
Derived from the reference map by orthology, which does not show that the pathway is active here.

Reactions
  Phosphatidate => CDP-diacylglycerol. CTP + Phosphatidate <=> Diphosphate + CDP-diacylglycerol (R01799, EC 2.7.7.41). Catalysed by phosphatidate cytidylyltransferase: cdsA (SAI8T7_1009050).
  1,2-Diacyl-sn-glycerol => Phosphatidate. ATP + 1,2-Diacyl-sn-glycerol <=> ADP + Phosphatidate (R02240, EC 2.7.1.107). Catalysed by diacylglycerol kinase (ATP): dagK (SAI8T7_1014380).
  sn-Glycero-3-phosphocholine => sn-Glycerol 3-phosphate + Choline. sn-Glycero-3-phosphocholine + H2O <=> Choline + sn-Glycerol 3-phosphate (R01030, EC 3.1.4.46). Catalysed by glycerophosphoryl diester phosphodiesterase: SAI8T7_1000260, SAI8T7_1001740, glpQ (SAI8T7_1006710), SAI8T7_1007970, SAI8T7_1012590.
  sn-Glycerol 3-phosphate <=> Glycerone phosphate. sn-Glycerol 3-phosphate + NAD+ <=> Glycerone phosphate + NADH + H+ (R00842, EC 1.1.1.94). Catalysed by glycerol-3-phosphate dehydrogenase (NAD(P)+): gpsA (SAI8T7_1010660).
  1-Acyl-sn-glycerol 3-phosphate => Phosphatidate. Phosphatidate + CoA <=> 1-Acyl-sn-glycerol 3-phosphate + Acyl-CoA (R02241, EC 2.3.1.51). Catalysed by 1-acyl-sn-glycerol-3-phosphate acyltransferase: SAI8T7_1012650.
  sn-Glycerol 1-phosphate => Heptaprenylglyceryl phosphate. sn-Glycerol 1-phosphate + all-trans-Heptaprenyl diphosphate <=> Heptaprenylglyceryl phosphate + Diphosphate (R12699, EC 2.5.1.-). Catalysed by heptaprenylglyceryl phosphate synthase: SAI8T7_1014450.
  Heptaprenylglycerol => Diacetylheptaprenylglycerol. Heptaprenylglycerol + 2 Acetyl-CoA <=> Diacetylheptaprenylglycerol + 2 CoA (R12701, EC 2.3.1.-). Catalysed by heptaprenylglycerol acetyltransferase: SAI8T7_1005960.
  sn-Glycerol 3-phosphate <=> Glycerone phosphate. sn-Glycerol 3-phosphate + NADP+ <=> Glycerone phosphate + NADPH + H+ (R00844, EC 1.1.1.94). Catalysed by glycerol-3-phosphate dehydrogenase (NAD(P)+): gpsA.
  sn-Glycerol 3-phosphate <=> Glycerone phosphate. sn-Glycerol 3-phosphate + FAD <=> Glycerone phosphate + FADH2 (R00848, EC 1.1.5.3). Catalysed by glycerol-3-phosphate dehydrogenase: glpD (SAI8T7_1009370).
  sn-Glycerol 3-phosphate => 1-Acyl-sn-glycerol 3-phosphate. Acyl phosphate + sn-Glycerol 3-phosphate <=> 1-Acyl-sn-glycerol 3-phosphate + Orthophosphate (R12241, EC 2.3.1.275). Catalysed by acyl phosphate:glycerol-3-phosphate acyltransferase: plsY (SAI8T7_1009720).
  sn-Glycero-3-phosphoethanolamine => Ethanolamine + sn-Glycerol 3-phosphate. sn-Glycero-3-phosphoethanolamine + H2O <=> Ethanolamine + sn-Glycerol 3-phosphate (R01470, EC 3.1.4.46). Catalysed by glycerophosphoryl diester phosphodiesterase: SAI8T7_1000260, SAI8T7_1001740, glpQ, SAI8T7_1007970, SAI8T7_1012590.
  CDP-diacylglycerol => Phosphatidylglycerophosphate. CDP-diacylglycerol + sn-Glycerol 3-phosphate <=> CMP + Phosphatidylglycerophosphate (R01801, EC 2.7.8.5). Catalysed by CDP-diacylglycerol---glycerol-3-phosphate 3-phosphatidyltransferase: pgsA (SAI8T7_1009230).
  Phosphatidylglycerophosphate => Phosphatidylglycerol. Phosphatidylglycerophosphate + H2O <=> Phosphatidylglycerol + Orthophosphate (R02029, EC 3.1.3.27). Catalysed by phosphatidylglycerophosphatase: SAI8T7_1011630.
  Phosphatidylglycerol => Cardiolipin. 2 Phosphatidylglycerol <=> Cardiolipin + Glycerol (R07390, EC 2.7.8.-). Catalysed by cardiolipin synthase A/B: cls1 (SAI8T7_1009460), cls (SAI8T7_1015360).

Other genes on the map
  SAI8T7_1012970: Lysophospholipase homolog [K01048; EC 3.1.1.5]

The pathway described above: Glycerophospholipid metabolism - Staphylococcus aureus subsp. aureus ST228/18583 (MRSA)
KEGG pathway sauy00564
Class: Metabolism > Lipid metabolism
